One subsystem of filtered-Reactions.tbl (DriesClose/Validation-PaRMMoSaHN), a genome-scale metabolic model of an organism or community that the file does not name: 28 reactions and 7 genes.

reaction | equation | compartment | EC | gene rule | PMID
Butyryl-[acyl-carrier protein]:malonyl-CoA C-acyltransferase(decarboxylating, oxoacyl- and enoyl-reducing) | H+ + NADH + But-2-enoyl-[acyl-carrier protein] → NAD + Butyryl-ACP | cytosol | 1.3.1.9 | MAHDIM_03195 or MAHDIM_04390 | -
butyryl-[acyl-carrier protein]:malonyl-[acyl-carrier-protein] C-acyltransferase (decarboxylating) | H+ + Butyryl-ACP + Malonyl-acyl-carrierprotein- → CO2 + 3-Oxohexanoyl-[acp] + ACP | cytosol | 2.3.1.180 | MAHDIM_04390 or MAHDIM_04605 or MAHDIM_04625 | -
(3R)-3-Hydroxyhexanoyl-[acyl-carrier-protein]:NADP+ oxidoreductase | NADP + D-3-Hydroxyhexanoyl-[acp] ⇌ H+ + NADPH + 3-Oxohexanoyl-[acp] | cytosol | 2.3.1.86 | MAHDIM_04390 | -
acetyl-CoA:[acyl-carrier-protein] S-acetyltransferase | Acetyl-CoA + ACP ⇌ CoA + Acetyl-ACP | cytosol | 2.3.1.180 | MAHDIM_04390 or MAHDIM_04605 | -
Acyl-[acyl-carrier-protein]:malonyl-[acyl-carrier-protein] C-acyltransferase (decarboxylating) | H+ + Malonyl-acyl-carrierprotein- + Acetyl-ACP → CO2 + Acetoacetyl-ACP + ACP | cytosol | 2.3.1.180 | MAHDIM_04390 or MAHDIM_04605 or MAHDIM_04625 | -
(3R)-3-Hydroxybutanoyl-[acyl-carrier protein]:NADP+ oxidoreductase | NADP + (R)-3-Hydroxybutanoyl-[acyl-carrier protein] ⇌ H+ + NADPH + Acetoacetyl-ACP | cytosol | 2.3.1.86 | MAHDIM_04390 | -
Malonyl-CoA:[acyl-carrier-protein] S-malonyltransferase | Malonyl-CoA + ACP → CoA + Malonyl-acyl-carrierprotein- | cytosol | 2.3.1.39 | MAHDIM_04390 or MAHDIM_04615 | -
Octanoyl-[acyl-carrier protein]:malonyl-[acyl-carrier-protein] C-acyltransferase (decarboxylating) | H+ + Octanoyl-ACP + Malonyl-acyl-carrierprotein- → CO2 + 3-oxodecanoyl-acp + ACP | cytosol | 2.3.1.180 | MAHDIM_04390 or MAHDIM_04605 or MAHDIM_04625 | -
(3R)-3-Hydroxydecanoyl-[acyl-carrier-protein]:NADP+ oxidoreductase | H+ + NADPH + 3-oxodecanoyl-acp → NADP + (R)-3-Hydroxydecanoyl-[acyl-carrier protein] | cytosol | 2.3.1.86 | MAHDIM_04390 | -
(3R)-3-Hydroxybutanoyl-[acyl-carrier-protein] hydro-lyase | (R)-3-Hydroxydecanoyl-[acyl-carrier protein] ⇌ H2O + (2E)-Decenoyl-[acp] | cytosol | 4.2.1.59, 4.2.1.58, 4.2.1.60, 4.2.1.61 | MAHDIM_03190 or MAHDIM_04390 or MAHDIM_04635 | -
Decanoyl-[acyl-carrier protein]:malonyl-CoA C-acyltransferase(decarboxylating, oxoacyl- and enoyl-reducing) | H+ + NADH + (2E)-Decenoyl-[acp] → NAD + Decanoyl-ACP | cytosol | 1.3.1.9 | MAHDIM_03195 or MAHDIM_04390 | -
Decanoyl-[acyl-carrier protein]:malonyl-[acyl-carrier-protein] C-acyltransferase (decarboxylating) | H+ + Decanoyl-ACP + Malonyl-acyl-carrierprotein- → CO2 + 3-oxododecanoyl-acp + ACP | cytosol | 2.3.1.180 | MAHDIM_04390 or MAHDIM_04605 or MAHDIM_04625 | -
(3R)-3-Hydroxydodecanoyl-[acyl-carrier-protein]:NADP+ oxidoreductase | NADP + D-3-Hydroxydodecanoyl-[acp] ⇌ H+ + NADPH + 3-oxododecanoyl-acp | cytosol | 2.3.1.86 | MAHDIM_04390 | -
Tetradecanoyl-[acyl-carrier protein]:malonyl-[acyl-carrier-protein] C-acyltransferase (decarboxylating) | H+ + Myristoyl-ACP + Malonyl-acyl-carrierprotein- → CO2 + 3-oxohexadecanoyl-acp + ACP | cytosol | 2.3.1.180 | MAHDIM_04390 or MAHDIM_04605 or MAHDIM_04625 | -
(3R)-3-Hydroxypalmitoyl-[acyl-carrier-protein]:NADP+ oxidoreductase | NADP + R-3-hydroxypalmitoyl-acyl-carrierprotein- ⇌ H+ + NADPH + 3-oxohexadecanoyl-acp | cytosol | 2.3.1.86 | MAHDIM_04390 | -
dodecanoyl-[acyl-carrier-protein]:malonyl-[acyl-carrier-protein] C-acyltransferase (decarboxylating) | H+ + Dodecanoyl-ACP + Malonyl-acyl-carrierprotein- → CO2 + 3-oxotetradecanoyl-acp + ACP | cytosol | 2.3.1.180 | MAHDIM_04390 or MAHDIM_04605 or MAHDIM_04625 | -
(3R)-3-Hydroxytetradecanoyl-[acyl-carrier-protein]:NADP+ oxidoreductase | NADP + HMA ⇌ H+ + NADPH + 3-oxotetradecanoyl-acp | cytosol | 2.3.1.86 | MAHDIM_04390 | -
hexanoyl-[acyl-carrier protein]:malonyl-[acyl-carrier-protein] C-acyltransferase (decarboxylating) | H+ + Hexanoyl-ACP + Malonyl-acyl-carrierprotein- → CO2 + 3-oxooctanoyl-acp + ACP | cytosol | 2.3.1.180 | MAHDIM_04390 or MAHDIM_04605 or MAHDIM_04625 | -
(3R)-3-Hydroxyoctanoyl-[acyl-carrier-protein]:NADP+ oxidoreductase | NADP + (R)-3-Hydroxyoctanoyl-[acyl-carrier protein] ⇌ H+ + NADPH + 3-oxooctanoyl-acp | cytosol | 2.3.1.86 | MAHDIM_04390 | -
Dodecanoyl-[acyl-carrier protein]:malonyl-CoA C-acyltransferase(decarboxylating, oxoacyl- and enoyl-reducing) | H+ + NADH + (2E)-Dodecenoyl-[acp] → NAD + Dodecanoyl-ACP | cytosol | 1.3.1.9 | MAHDIM_03195 or MAHDIM_04390 | -
(3R)-3-Hydroxybutanoyl-[acyl-carrier-protein] hydro-lyase | D-3-Hydroxyhexanoyl-[acp] ⇌ H2O + (2E)-Hexenoyl-[acp] | cytosol | 4.2.1.59, 4.2.1.58, 4.2.1.60, 4.2.1.61 | MAHDIM_03190 or MAHDIM_04390 or MAHDIM_04635 | -
Hexanoyl-[acyl-carrier protein]:malonyl-CoA C-acyltransferase(decarboxylating, oxoacyl- and enoyl-reducing) | H+ + NADH + (2E)-Hexenoyl-[acp] → NAD + Hexanoyl-ACP | cytosol | 1.3.1.9 | MAHDIM_03195 or MAHDIM_04390 | -
(3R)-3-Hydroxypalmitoyl-[acyl-carrier-protein] hydro-lyase | R-3-hydroxypalmitoyl-acyl-carrierprotein- ⇌ H2O + (2E)-Hexadecenoyl-[acp] | cytosol | 4.2.1.59, 4.2.1.58, 4.2.1.60, 4.2.1.61 | MAHDIM_03190 or MAHDIM_04390 or MAHDIM_04635 | -
Hexadecanoyl-[acyl-carrier protein]:malonyl-CoA C-acyltransferase(decarboxylating, oxoacyl- and enoyl-reducing) | H+ + NADH + (2E)-Hexadecenoyl-[acp] → NAD + hexadecanoyl-acp | cytosol | 1.3.1.9 | MAHDIM_03195 or MAHDIM_04390 | -
(3R)-3-Hydroxybutanoyl-[acyl-carrier-protein] hydro-lyase | (R)-3-Hydroxyoctanoyl-[acyl-carrier protein] → H2O + (2E)-Octenoyl-[acp] | cytosol | 4.2.1.59, 4.2.1.58, 4.2.1.60, 4.2.1.61 | MAHDIM_03190 or MAHDIM_04390 or MAHDIM_04635 | -
Octanoyl-[acyl-carrier protein]:malonyl-CoA C-acyltransferase(decarboxylating, oxoacyl- and enoyl-reducing) | H+ + NADH + (2E)-Octenoyl-[acp] → NAD + Octanoyl-ACP | cytosol | 1.3.1.9 | MAHDIM_03195 or MAHDIM_04390 | -
(3R)-3-Hydroxypalmitoyl-[acyl-carrier-protein] hydro-lyase | HMA ⇌ H2O + (2E)-Tetradecenoyl-[acp] | cytosol | 4.2.1.59, 4.2.1.58, 4.2.1.60, 4.2.1.61 | MAHDIM_03190 or MAHDIM_04390 or MAHDIM_04635 | -
Tetradecanoyl-[acyl-carrier protein]:malonyl-CoA C-acyltransferase(decarboxylating, oxoacyl- and enoyl-reducing) | H+ + NADH + (2E)-Tetradecenoyl-[acp] → NAD + Myristoyl-ACP | cytosol | 1.3.1.9 | MAHDIM_03195 or MAHDIM_04390 | -

Genes: MAHDIM_03195, MAHDIM_04390, MAHDIM_03190, MAHDIM_04635, MAHDIM_04605, MAHDIM_04625, MAHDIM_04615

Subsystem: stearate biosynthesis III (fungi)